AGORA2 Lactobacillus casei A2 362: Butanoate metabolism
Organism: Lactobacillus casei A2 362
3 reactions and 5 genes.
Reactions are grouped by the subsystem they have in other AGORA2 strains.

1. acetolactate decarboxylase, EC 4.1.1.5
   (S)-2-Acetolactate + H+ => (R)-Acetoin + CO2  (cytoplasm)
   Genes: LCA2362_RS0110405 or WP_003566135.1

2. Butyrate kinase, reversible, EC 2.7.2.7
   ATP + Butyrate <=> ADP + Butanoyl phosphate  (cytoplasm)
   Genes: LCA2362_RS0101550 or WP_003579177.1

3. succinate-semialdehyde dehydrogenase (NAD), reversible, EC 1.2.1.16, 1.2.1.24
   H2O + NAD+ + Succinic semialdehyde <=> 2 H+ + NADH + Succinate  (cytoplasm)
   Genes: LCA2362_RS0108590

Genes: LCA2362_RS0110405, WP_003566135.1, LCA2362_RS0101550, WP_003579177.1, LCA2362_RS0108590